Path2Models BMID000000141590: Ubiquinone and other terpenoid-quinone biosynthesis
Organism: Bacillus anthracis str. 'Ames Ancestor'
16 reactions and 15 genes.
The model assigns no subsystems; reactions are grouped by the KEGG pathway of their KEGG reaction, so a group may be only a fragment of its pathway. Arrows are two-way because the pipeline did not curate directions.

reaction | equation | compartment | EC | gene rule | PMID
4-(2-carboxyphenyl)-4-oxobutanoyl-CoA dehydratase (cyclizing) | H2O + 1,4-dihydroxy-2-naphthoyl-CoA(4-) ⇌ H(+) + 4-(2'-carboxyphenyl)-4-oxobutyryl-CoA | intracellular | 4.1.3.36 | menB [GBAA_5109] | -
O-Succinylbenzoate:CoA ligase (AMP-forming) | diphosphate(3-) + AMP + 4-(2'-carboxyphenyl)-4-oxobutyryl-CoA ⇌ CoA + 2-succinatobenzoate + ATP | intracellular | 6.2.1.26 | GBAA_RS24805 [GBAA_5108] | -
(1R,6R)-6-hydroxy-2-succinylcyclohexa-2,4-diene-1-carboxylate hydrolyase (2-succinylbenzoate-forming) | 2-succinatobenzoate + H2O ⇌ (1R,6R)-2-(3-carboxylatopropanoyl)-6-hydroxycyclohexa-2,4-diene-1-carboxylate | intracellular | 4.2.1.113 | menC [GBAA_5107] | -
2-succinyl-6-hydroxy-2,4-cyclohexadiene-1-carboxylate synthase | (1R,6R)-2-(3-carboxylatopropanoyl)-6-hydroxycyclohexa-2,4-diene-1-carboxylate + pyruvate ⇌ 2-succinyl-5-enolpyruvyl-6-hydroxy-3-cyclohexene-1-carboxylate | intracellular | 4.2.99.20 | menH [GBAA_5110] | -
2-succinyl-5-enolpyruvyl-6-hydroxy-3-cyclohexene-1-carboxylate synthase | H(+) + 2-oxoglutarate + isochorismate(2-) ⇌ CO(2) + 2-succinyl-5-enolpyruvyl-6-hydroxy-3-cyclohexene-1-carboxylate | intracellular | 2.2.1.9 | menD [GBAA_5111] | -
4-Hydroxyphenylpyruvate:oxygen oxidoreductase (hydroxylating,decarboxylating) | CO(2) + homogentisate ⇌ 3-(4-hydroxyphenyl)pyruvate + dioxygen | intracellular | 1.13.11.27 | hppD [GBAA_0240] | -
L-tyrosine:2-oxoglutarate aminotransferase | 2-oxoglutarate + L-tyrosine zwitterion ⇌ 3-(4-hydroxyphenyl)pyruvate + L-glutamate | intracellular | 2.6.1.1, 2.6.1.5, 2.6.1.57, 2.6.1.9 | aspB [GBAA_1568] or hisC [GBAA_1539] or hisC [GBAA_2955] | -
all-trans-polyprenyl diphosphate:1,4-dihydroxy-2-naphthoate polyprenyltransferase | 1,4-dihydroxy-2-naphthoate + all-trans-Octaprenyl diphosphate ⇌ diphosphate(3-) + CO(2) + 2-Demethylmenaquinone | intracellular | 2.5.1.74 | menA [GBAA_3186] or GBAA_RS24830 [GBAA_5113] | -
S-adenosyl-L-methione:demethylmenaquinone methyltransferase | H(+) + S-adenosyl-L-homocysteine + Menaquinone ⇌ S-adenosyl-L-methionine + 2-Demethylmenaquinone | intracellular | 2.1.1.163 | menG [GBAA_1534] | -
R06859 | H(+) + Phylloquinone + S-adenosyl-L-homocysteine ⇌ S-adenosyl-L-methionine + demethylphylloquinone | intracellular | 2.1.1.163 | menG [GBAA_1534] | -
R06858 | 1,4-dihydroxy-2-naphthoate + Phytyl diphosphate ⇌ diphosphate(3-) + CO(2) + demethylphylloquinone | intracellular | 2.5.1.- | menA [GBAA_3186] or GBAA_RS24830 [GBAA_5113] | -
R08774 | S-adenosyl-L-homocysteine + 2-Polyprenyl-3-methyl-6-methoxy-1,4-benzoquinone ⇌ S-adenosyl-L-methionine + 2-Polyprenyl-6-methoxy-1,4-benzoquinone | intracellular | 2.1.1.201 | menG [GBAA_1534] | -
methyltransferase | H(+) + S-adenosyl-L-homocysteine + 2-Octaprenyl-3-methyl-6-methoxy-1,4-benzoquinone ⇌ S-adenosyl-L-methionine + 6-methoxy-2-octaprenyl-1,4-benzoquinone | intracellular | 2.1.1.163, 2.1.1.201 | menG [GBAA_1534] | -
chorismate hydroxymutase | chorismate(2-) ⇌ isochorismate(2-) | intracellular | 5.4.4.2, 5.4.99.6 | dhbC [GBAA_2369] or GBAA_RS24825 [GBAA_5112] | -
NADH:menaquinone oxidoreductase | H(+) + NADH(2-) + Menaquinone ⇌ NAD(+) + Menaquinol | intracellular | 1.6.5.2 | GBAA_RS16370 [GBAA_3358] or GBAA_RS25335 [GBAA_5191] | -
NADH:phylloquinone oxidoreductase | H(+) + NADH(2-) + Phylloquinone ⇌ phyllohydroquinone + NAD(+) | intracellular | 1.6.5.2 | GBAA_RS16370 [GBAA_3358] or GBAA_RS25335 [GBAA_5191] | -